One subsystem of Path2Models BMID000000140245, a genome-scale metabolic model of Mycobacterium rhodesiae (strain NBB3): 1 reaction and 3 genes.
The model assigns no subsystems; reactions are grouped by the KEGG pathway of their KEGG reaction, so a group may be only a fragment of its pathway. Arrows are two-way because the pipeline did not curate directions.

1. (1S,2R)-1-C-(indol-3-yl)glycerol 3-phosphate D-glyceraldehyde-3-phosphate-lyase, EC 4.1.2.8, 4.2.1.20
   indole + D-glyceraldehyde 3-phosphate <=> (1S,2R)-1-C-(indol-3-yl)glycerol 3-phosphate(2-)  (intracellular)
   Genes: MycrhN_5206 or MetaCyc_GI37_5199_MONOMER or MetaCyc_GI37_5200_MONOMER
   KEGG R02340

Subsystem: Benzoxazinoid biosynthesis